342451.11 (emmamglass/PATHGENN): Ubiquinone and other terpenoid-quinone biosynthesis
Organism: Staphylococcus saprophyticus subsp. saprophyticus ATCC 15305 = NCTC 7292
21 reactions and 24 genes.
The model file names no subsystems; reactions are grouped by the subsystem or pathway that their identifiers have in BiGG, VMH, KEGG or MetaCyc, so a group may be only a fragment of its pathway.
Identifiers like ssp:SSP1995 are KEGG genes, often of other species, which seem to stand in for this genome's matching genes.

- L-Tyrosine + 2-Oxoglutarate <=> p-hydroxyphenylpyruvate + L-Glutamate in the cytosol. Tyrosine Transaminase (EC 2.6.1.1, 2.6.1.5, 2.6.1.57), encoded by ssp:SSP1995 or tphg:FUT81_09625 or mdv:C5Q96_00430 or ssp:SSP0428.
- 2-Polyprenyl-6-methoxy-1,4-benzoquinone + S-Adenosyl-L-methionine <=> 2-Polyprenyl-3-methyl-6-methoxy-1,4-benzoquinone + S-Adenosyl-homocysteine + H+ in the cytosol. R08774 (EC 2.1.1.201), encoded by saue:RSAU_000047 or ssp:SSP1275 or eft:M395_10790.
- 2dmmq7 + S-Adenosyl-L-methionine <=> S-Adenosyl-homocysteine + H+ + mql7 in the cytosol. S-Adenosyl-L-Methione:Demethylmenaquinone Methyltransferase (EC 2.1.1.163), encoded by saue:RSAU_000047 or ssp:SSP1275 or eft:M395_10790.
- Demethylmenaquinol + S-Adenosyl-L-methionine <=> S-Adenosyl-homocysteine + H+ + Menaquinol in the cytosol. S-adenosyl-L-methione:demethylmenaquinol methyltransferase (EC 2.1.1.163), encoded by saue:RSAU_000047 or ssp:SSP1275 or eft:M395_10790.
- 2-Octaprenyl-3-methyl-5-hydroxy-6-methoxy-1,4-benzoquinone + S-Adenosyl-L-methionine <=> Ubiquinone-8 + S-Adenosyl-homocysteine + 3 H+ in the cytosol. R05614 (EC 2.1.1.64), encoded by jaj:EKL02_13065 or span:AWL63_07680.
- 2-Octaprenyl-6-hydroxyphenol + S-Adenosyl-L-methionine <=> 2-Octaprenyl-6-methoxyphenol + S-Adenosyl-homocysteine + H+ in the cytosol. S-Adenosyl-L-Methionine:3-(All-Trans-Octaprenyl)Benzene-1,2-Diol 2-O-Methyltransferase (EC 2.1.1.222), encoded by jaj:EKL02_13065 or span:AWL63_07680.
- 3-Polyprenylcatechol + S-Adenosyl-L-methionine <=> 2-Polyprenyl-6-methoxyphenol + S-Adenosyl-homocysteine + H+ in the cytosol. S-Adenosyl-L-Methionine:3-Polyprenylcatechol 1-O-Methyltransferase; (EC 2.1.1.-, 2.1.1.222), encoded by jaj:EKL02_13065 or span:AWL63_07680.
- 2-Polyprenyl-3-methyl-5-hydroxy-6-methoxy-1,4-benzoquinone + S-Adenosyl-L-methionine <=> S-Adenosyl-homocysteine + Q in the cytosol. R08781 (EC 2.1.1.114, 2.1.1.64), encoded by jaj:EKL02_13065 or span:AWL63_07680.
- mql7 + NADH + H+ <=> Menaquinol + NAD in the cytosol. Nadh:Menaquinone Oxidoreductase (EC 1.6.5.2), encoded by bbd:Belba_1037 or pdh:B9T62_06150 or bcz:BCE33L3128 or swa:A284_10550.
- 2-Octaprenyl-6-methoxy-1,4-benzoquinone + S-Adenosyl-L-methionine => 2-Octaprenyl-3-methyl-6-methoxy-1,4-benzoquinone + S-Adenosyl-homocysteine + H+ in the cytosol. rxn03397_c (EC 2.1.1.201), encoded by saue:RSAU_000047 or ssp:SSP1275 or eft:M395_10790.
- 4-Hydroxybenzoyl-CoA + H2O => 4-Hydroxybenzoate + CoA + H+ in the cytosol. 4-Hydroxybenzoyl-CoA hydrolase (EC 3.1.2.23), encoded by csa:Csal_1849.
- Chorismate <=> Isochorismate in the cytosol. Menf (EC 5.4.4.2, 5.4.99.6), encoded by ssp:SSP1749.
- 2-Oxoglutarate + Isochorismate + H+ => 2-Succinyl-5-enolpyruvyl-6-hydroxy-3-cyclohexene-1-carboxylate + CO2 in the cytosol. Sephchc Synthase (EC 2.2.1.9), encoded by ssp:SSP1748.
- 2-Succinyl-5-enolpyruvyl-6-hydroxy-3-cyclohexene-1-carboxylate => Pyruvate + SHCHC in the cytosol. 5-Enolpyruvoyl-6-Hydroxy-2-Succinylcyclohex-3-Ene-1-Carboxylate Pyruvate-Lyase [(1R,6R)-6-Hydroxy-2-Succinylcyclohexa-2,4-Diene-1-Carboxylate-Forming] (EC 4.2.99.20), encoded by ssp:SSP1747.
- SHCHC => H2O + Succinylbenzoate in the cytosol. (1R,6R)-6-hydroxy-2-succinylcyclohexa-2,4-diene-1-carboxylate hydrolyase (2-succinylbenzoate-forming) (EC 4.2.1.113), encoded by ssp:SSP0971.
- Succinylbenzoate + ATP + CoA => Succinylbenzoyl-CoA + PPi + AMP + H+ in the cytosol. O-Succinylbenzoate:CoA ligase (AMP-forming) (EC 6.2.1.26), encoded by ssp:SSP0970.
- H+ + Succinylbenzoyl-CoA <=> H2O + 1,4-Dihydroxy-2-naphthoyl-CoA in the cytosol. Naphthoate Synthase (EC 4.1.3.36), encoded by ssp:SSP1746.
- 1,4-Dihydroxy-2-naphthoyl-CoA + H2O => 1-4-Dihydroxy-2-naphthoate + CoA + H+ in the cytosol. 1,4-dihydroxy-2-naphthoyl-CoA hydrolase (EC 3.1.2.28), encoded by stan:STA3757_24580 or ssp:SSP1831.
- Phytyl diphosphate + 1-4-Dihydroxy-2-naphthoate => Demethylphylloquinone + CO2 + PPi + 2 H+ in the cytosol. rxn04673 (EC 2.5.1.-), encoded by ssp:SSP1750.
- Demethylphylloquinone + S-Adenosyl-L-methionine => Vitamin K1 + S-Adenosyl-homocysteine + H+ in the cytosol. rxn04674 (EC 2.1.1.163), encoded by saue:RSAU_000047 or ssp:SSP1275 or eft:M395_10790.
- 2-Methyl-6-phytylquinol + S-Adenosyl-L-methionine => 2,3-Dimethyl-5-phytylquinol + S-Adenosyl-homocysteine + H+ in the cytosol. R07501 (EC 2.1.1.-, 2.1.1.295), encoded by scar:DWB96_02690.